Chloroalkane and chloroalkene degradation - Staphylococcus aureus subsp. aureus FDAARGOS_5
KEGG pathway sauf00625
Organism: Staphylococcus aureus subsp. aureus FDAARGOS_5 (Prokaryotes > Bacteria > Bacilli > Staphylococcus)
The steps and any description are KEGG's general ones. This genome's genes are matched to them by orthology.
Class: Metabolism > Xenobiotics biodegradation and metabolism

Reactions:
  Chloroacetaldehyde => Chloroacetic acid. Chloroacetaldehyde + NAD+ + H2O <=> Chloroacetic acid + NADH + H+ (R05286, EC 1.2.1.3). Catalysed by aldehyde dehydrogenase (NAD+): X998_0150, X998_2101.
  trans-3-Chloro-2-propene-1-ol => trans-3-Chloroallyl aldehyde. trans-3-Chloro-2-propene-1-ol + NAD+ <=> trans-3-Chloroallyl aldehyde + NADH + H+ (R05233, EC 1.1.1.1). Catalysed by acetaldehyde dehydrogenase / alcohol dehydrogenase: X998_0131; alcohol dehydrogenase, propanol-preferring: X998_0655.
  trans-3-Chloroallyl aldehyde => trans-3-Chloroacrylic acid. trans-3-Chloroallyl aldehyde + H2O <=> trans-3-Chloroacrylic acid + 2 H+ (R05237, EC 1.2.1.3). Catalysed by aldehyde dehydrogenase (NAD+): X998_0150, X998_2101.
  cis-3-Chloro-2-propene-1-ol => cis-3-Chloroallyl aldehyde. cis-3-Chloro-2-propene-1-ol + NAD+ <=> cis-3-Chloroallyl aldehyde + NADH + H+ (R05234, EC 1.1.1.1). Catalysed by acetaldehyde dehydrogenase / alcohol dehydrogenase: X998_0131; alcohol dehydrogenase, propanol-preferring: X998_0655.
  cis-3-Chloroallyl aldehyde => cis-3-Chloroacrylic acid. cis-3-Chloroallyl aldehyde + H2O <=> cis-3-Chloroacrylic acid + 2 H+ (R05238, EC 1.2.1.3). Catalysed by aldehyde dehydrogenase (NAD+): X998_0150, X998_2101.
